Skeletal Muscle ['T3(81438)'] (ACabbia/tissueModels-distance): Keratan sulfate biosynthesis
Organism: an organism or community that the file does not name
59 reactions and 21 genes.
The model file names no subsystems; reactions are grouped by the subsystem or pathway that their identifiers have in BiGG, VMH, KEGG or MetaCyc, so a group may be only a fragment of its pathway.

- Core 4 + 2 UDP-D-galactose(2-) -> 2 H+ + keratan sulfate II (core 4-linked) biosynthesis, precursor 1 + 2 UDP(3-) in the Golgi apparatus. beta-N-acetylglucosaminylglycopeptide beta-1,4-galactosyltransferase, Golgi, encoded by HGNC:924 or HGNC:925 or HGNC:926 or HGNC:928.
- CMP-N-acetyl-beta-neuraminate(2-) + keratan sulfate II (core 4-linked) biosynthesis, precursor 1 -> CMP(2-) + H+ + keratan sulfate II (core 4-linked) boisynthesis, precursor 2 in the Golgi apparatus. beta-galactoside alpha-2,3-sialyltransferase, encoded by HGNC:10862 or HGNC:10863 or HGNC:10864.
- keratan sulfate II (core 4-linked) boisynthesis, precursor 2 + UDP-N-acetyl-alpha-D-glucosamine(2-) -> H+ + keratan sulfate II (core 4-linked) biosynthesis, precursor 3 + UDP(3-) in the Golgi apparatus. N-acetyllactosaminide beta-1,3-N-acetylglucosaminyltransferase, Golgi apparatus, encoded by HGNC:15683 or HGNC:15629 or HGNC:15685 or HGNC:21727 or HGNC:24139 or HGNC:18811 or HGNC:24139 or HGNC:15629 or HGNC:13528.
- keratan sulfate II (core 4-linked) biosynthesis, precursor 3 + UDP-D-galactose(2-) -> H+ + keratan sulfate II (core 4-linked) biosynthesis, precursor 4 + UDP(3-) in the Golgi apparatus. beta-N-acetylglucosaminylglycopeptide beta-1,4-galactosyltransferase, Golgi, encoded by HGNC:924 or HGNC:925 or HGNC:926 or HGNC:928.
- keratan sulfate II (core 4-linked) biosynthesis, precursor 4 + UDP-N-acetyl-alpha-D-glucosamine(2-) -> H+ + keratan sulfate II (core 4-linked) biosynthesis, precursor 5 + UDP(3-) in the Golgi apparatus. N-acetyllactosaminide beta-1,3-N-acetylglucosaminyltransferase, Golgi apparatus, encoded by HGNC:15629 or HGNC:15685 or HGNC:15629 or HGNC:24139 or HGNC:18811 or HGNC:24139 or HGNC:21727 or HGNC:15683 or HGNC:13528.
- keratan sulfate II (core 4-linked) biosynthesis, precursor 5 + 3'-phosphonato-5'-adenylyl sulfate(4-) -> H+ + keratan sulfate II (core 4-linked) biosynthesis, precursor 6 + adenosine 3',5'-bismonophosphate(4-) in the Golgi apparatus. galactose/N-acetylglucosamine 6-O-sulfotransferase, Golgi apparatus, encoded by HGNC:1970 or HGNC:1972 or HGNC:1973 or HGNC:6938.
- keratan sulfate II (core 4-linked) biosynthesis, precursor 6 + UDP-D-galactose(2-) -> H+ + keratan sulfate II (core 4-linked) biosynthesis, precursor 7 + UDP(3-) in the Golgi apparatus. beta-N-acetylglucosaminylglycopeptide beta-1,4-galactosyltransferase, Golgi, encoded by HGNC:924 or HGNC:925 or HGNC:926 or HGNC:928.
- keratan sulfate II (core 4-linked) biosynthesis, precursor 7 + UDP-N-acetyl-alpha-D-glucosamine(2-) -> H+ + keratan sulfate II (core 4-linked) biosynthesis, precursor 8 + UDP(3-) in the Golgi apparatus. N-acetyllactosaminide beta-1,3-N-acetylglucosaminyltransferase, Golgi apparatus, encoded by HGNC:15629 or HGNC:15685 or HGNC:15629 or HGNC:24139 or HGNC:18811 or HGNC:24139 or HGNC:21727 or HGNC:15683 or HGNC:13528.
- keratan sulfate II (core 4-linked) biosynthesis, precursor 8 + 3'-phosphonato-5'-adenylyl sulfate(4-) -> H+ + keratan sulfate II (core 4-linked) biosynthesis, precursor 9 + adenosine 3',5'-bismonophosphate(4-) in the Golgi apparatus. galactose/N-acetylglucosamine 6-O-sulfotransferase, Golgi apparatus, encoded by HGNC:1970 or HGNC:1972 or HGNC:1973 or HGNC:6938.
- keratan sulfate II (core 4-linked) biosynthesis, precursor 9 + UDP-D-galactose(2-) -> H+ + keratan sulfate II (core 4-linked) biosynthesis, precursor 10 + UDP(3-) in the Golgi apparatus. beta-N-acetylglucosaminylglycopeptide beta-1,4-galactosyltransferase, Golgi, encoded by HGNC:924 or HGNC:925 or HGNC:926 or HGNC:928.
- keratan sulfate II (core 4-linked) biosynthesis, precursor 10 + 3'-phosphonato-5'-adenylyl sulfate(4-) -> H+ + keratan sulfate II (core 4-linked) + adenosine 3',5'-bismonophosphate(4-) in the Golgi apparatus. galactose/N-acetylglucosamine 6-O-sulfotransferase, Golgi apparatus, encoded by HGNC:1969 or HGNC:1971.
- CMP-N-acetyl-beta-neuraminate(2-) + Core 2 -> CMP(2-) + H+ + keratan sulfate II (core 2-linked) biosynthesis, precursor 1 in the Golgi apparatus. beta-galactoside alpha-2,3-sialyltransferase (core 2), encoded by HGNC:10862 or HGNC:10863 or HGNC:10864.
- keratan sulfate II (core 2-linked) biosynthesis, precursor 1 + UDP-D-galactose(2-) -> H+ + keratan sulfate II (core 2-linked) biosynthesis, precursor 2 + UDP(3-) in the Golgi apparatus. beta-N-acetylglucosaminylglycopeptide beta-1,4-galactosyltransferase, Golgi, encoded by HGNC:924 or HGNC:925 or HGNC:926 or HGNC:928.
- keratan sulfate II (core 2-linked) biosynthesis, precursor 2 + UDP-N-acetyl-alpha-D-glucosamine(2-) -> H+ + keratan sulfate II (core 2-linked) biosynthesis, precursor 3 + UDP(3-) in the Golgi apparatus. N-acetyllactosaminide beta-1,3-N-acetylglucosaminyltransferase, Golgi apparatus, encoded by HGNC:15685 or HGNC:15629 or HGNC:18811 or HGNC:24139 or HGNC:24139 or HGNC:21727 or HGNC:13528 or HGNC:15629 or HGNC:15683.
- keratan sulfate II (core 2-linked) biosynthesis, precursor 3 + UDP-D-galactose(2-) -> H+ + keratan sulfate II (core 2-linked) biosynthesis, precursor 4 + UDP(3-) in the Golgi apparatus. beta-N-acetylglucosaminylglycopeptide beta-1,4-galactosyltransferase, Golgi, encoded by HGNC:924 or HGNC:925 or HGNC:926 or HGNC:928.
- keratan sulfate II (core 2-linked) biosynthesis, precursor 4 + UDP-N-acetyl-alpha-D-glucosamine(2-) -> H+ + keratan sulfate II (core 2-linked) biosynthesis, precursor 5 + UDP(3-) in the Golgi apparatus. N-acetyllactosaminide beta-1,3-N-acetylglucosaminyltransferase, Golgi apparatus, encoded by HGNC:15683 or HGNC:24139 or HGNC:15685 or HGNC:21727 or HGNC:24139 or HGNC:18811 or HGNC:13528 or HGNC:15629 or HGNC:15629.
- keratan sulfate II (core 2-linked) biosynthesis, precursor 5 + 3'-phosphonato-5'-adenylyl sulfate(4-) -> H+ + keratan sulfate II (core 2-linked) biosynthesis, precursor 6 + adenosine 3',5'-bismonophosphate(4-) in the Golgi apparatus. galactose/N-acetylglucosamine 6-O-sulfotransferase, Golgi apparatus, encoded by HGNC:1970 or HGNC:1972 or HGNC:1973 or HGNC:6938.
- keratan sulfate II (core 2-linked) biosynthesis, precursor 6 + UDP-D-galactose(2-) -> H+ + keratan sulfate II (core 2-linked) biosynthesis, precursor 7 + UDP(3-) in the Golgi apparatus. beta-N-acetylglucosaminylglycopeptide beta-1,4-galactosyltransferase, Golgi, encoded by HGNC:924 or HGNC:925 or HGNC:926 or HGNC:928.
- keratan sulfate II (core 2-linked) biosynthesis, precursor 7 + UDP-N-acetyl-alpha-D-glucosamine(2-) -> H+ + keratan sulfate II (core 2-linked) biosynthesis, precursor 8 + UDP(3-) in the Golgi apparatus. N-acetyllactosaminide beta-1,3-N-acetylglucosaminyltransferase, Golgi apparatus, encoded by HGNC:13528 or HGNC:15685 or HGNC:24139 or HGNC:15629 or HGNC:15683 or HGNC:24139 or HGNC:15629 or HGNC:18811 or HGNC:21727.
- keratan sulfate II (core 2-linked) biosynthesis, precursor 8 + 3'-phosphonato-5'-adenylyl sulfate(4-) -> H+ + keratan sulfate II (core 2-linked) biosynthesis, precursor 9 + adenosine 3',5'-bismonophosphate(4-) in the Golgi apparatus. galactose/N-acetylglucosamine 6-O-sulfotransferase, Golgi apparatus, encoded by HGNC:1970 or HGNC:1972 or HGNC:1973 or HGNC:6938.
- keratan sulfate II (core 2-linked) biosynthesis, precursor 9 + UDP-D-galactose(2-) -> H+ + keratan sulfate II (core 2-linked) biosynthesis, precursor 10 + UDP(3-) in the Golgi apparatus. beta-N-acetylglucosaminylglycopeptide beta-1,4-galactosyltransferase, Golgi, encoded by HGNC:924 or HGNC:925 or HGNC:926 or HGNC:928.
- keratan sulfate II (core 2-linked) biosynthesis, precursor 10 + 3'-phosphonato-5'-adenylyl sulfate(4-) -> H+ + keratan sulfate II (core 2-linked) + adenosine 3',5'-bismonophosphate(4-) in the Golgi apparatus. galactose/N-acetylglucosamine 6-O-sulfotransferase, Golgi apparatus, encoded by HGNC:1969 or HGNC:1971.
- CMP-N-acetyl-beta-neuraminate(2-) + {[galactosyl-(1,4)-N-Acetyl-glucosaminyl-(1,2)-mannosyl-(1,3)-],[N-acetyl-glucosaminyl-(1,2)-mannosyl-(1,6)-]mannosyl-(1,4)-N-acetyl-glucosaminyl-(1,4)-[fucosyl-(1,6)]-N-acetyl-glucosaminyl}asparagine -> CMP(2-) + H+ + keratan sulfate I biosynthesis, precursor 1 in the Golgi apparatus. beta-galactoside alpha-2,3-sialyltransferase (complex N-glycan), encoded by HGNC:10866.
- keratan sulfate I biosynthesis, precursor 1 + UDP-N-acetyl-alpha-D-glucosamine(2-) -> H+ + keratan sulfate I biosynthesis, precursor 2 + UDP(3-) in the Golgi apparatus. N-acetyllactosaminide beta-1,3-N-acetylglucosaminyltransferase, Golgi apparatus, encoded by HGNC:15685 or HGNC:15629 or HGNC:18811 or HGNC:13528 or HGNC:24139 or HGNC:21727 or HGNC:24139 or HGNC:15629 or HGNC:15683.
- keratan sulfate I biosynthesis, precursor 2 + UDP-D-galactose(2-) -> H+ + keratan sulfate I biosynthesis, precursor 3 + UDP(3-) in the Golgi apparatus. beta-N-acetylglucosaminylglycopeptide beta-1,4-galactosyltransferase, Golgi, encoded by HGNC:924 or HGNC:925 or HGNC:926 or HGNC:928.
- keratan sulfate I biosynthesis, precursor 3 + UDP-N-acetyl-alpha-D-glucosamine(2-) -> H+ + keratan sulfate I biosynthesis, precursor 4 + UDP(3-) in the Golgi apparatus. N-acetyllactosaminide beta-1,3-N-acetylglucosaminyltransferase, Golgi apparatus, encoded by HGNC:15683 or HGNC:24139 or HGNC:15685 or HGNC:21727 or HGNC:24139 or HGNC:18811 or HGNC:13528 or HGNC:15629 or HGNC:15629.
- keratan sulfate I biosynthesis, precursor 4 + 3'-phosphonato-5'-adenylyl sulfate(4-) -> H+ + keratan sulfate I biosynthesis, precursor 5 + adenosine 3',5'-bismonophosphate(4-) in the Golgi apparatus. galactose/N-acetylglucosamine 6-O-sulfotransferase, Golgi apparatus, encoded by HGNC:1970 or HGNC:1972 or HGNC:1973 or HGNC:6938.
- keratan sulfate I biosynthesis, precursor 5 + UDP-D-galactose(2-) -> H+ + keratan sulfate I biosynthesis, precursor 6 + UDP(3-) in the Golgi apparatus. beta-N-acetylglucosaminylglycopeptide beta-1,4-galactosyltransferase, Golgi, encoded by HGNC:924 or HGNC:925 or HGNC:926 or HGNC:928.
- keratan sulfate I biosynthesis, precursor 6 + UDP-N-acetyl-alpha-D-glucosamine(2-) -> H+ + keratan sulfate I biosynthesis, precursor 7 + UDP(3-) in the Golgi apparatus. N-acetyllactosaminide beta-1,3-N-acetylglucosaminyltransferase, Golgi apparatus, encoded by HGNC:15683 or HGNC:24139 or HGNC:15685 or HGNC:21727 or HGNC:24139 or HGNC:18811 or HGNC:13528 or HGNC:15629 or HGNC:15629.
- keratan sulfate I biosynthesis, precursor 7 + 3'-phosphonato-5'-adenylyl sulfate(4-) -> H+ + keratan sulfate I biosynthesis, precursor 8 + adenosine 3',5'-bismonophosphate(4-) in the Golgi apparatus. galactose/N-acetylglucosamine 6-O-sulfotransferase, Golgi apparatus, encoded by HGNC:1970 or HGNC:1972 or HGNC:1973 or HGNC:6938.
- keratan sulfate I biosynthesis, precursor 8 + UDP-D-galactose(2-) -> H+ + keratan sulfate I biosynthesis, precursor 9 + UDP(3-) in the Golgi apparatus. beta-N-acetylglucosaminylglycopeptide beta-1,4-galactosyltransferase, Golgi, encoded by HGNC:924 or HGNC:925 or HGNC:926 or HGNC:928.
- keratan sulfate I biosynthesis, precursor 9 + UDP-N-acetyl-alpha-D-glucosamine(2-) -> H+ + keratan sulfate I biosynthesis, precursor 10 + UDP(3-) in the Golgi apparatus. N-acetyllactosaminide beta-1,3-N-acetylglucosaminyltransferase, Golgi apparatus, encoded by HGNC:15683 or HGNC:24139 or HGNC:15685 or HGNC:21727 or HGNC:24139 or HGNC:18811 or HGNC:13528 or HGNC:15629 or HGNC:15629.
- keratan sulfate I biosynthesis, precursor 10 + 3'-phosphonato-5'-adenylyl sulfate(4-) -> H+ + keratan sulfate I biosynthesis, precursor 11 + adenosine 3',5'-bismonophosphate(4-) in the Golgi apparatus. galactose/N-acetylglucosamine 6-O-sulfotransferase, Golgi apparatus, encoded by HGNC:1970 or HGNC:1972 or HGNC:1973 or HGNC:6938.
- keratan sulfate I biosynthesis, precursor 11 + UDP-D-galactose(2-) -> H+ + keratan sulfate I biosynthesis, precursor 12 + UDP(3-) in the Golgi apparatus. beta-N-acetylglucosaminylglycopeptide beta-1,4-galactosyltransferase, Golgi, encoded by HGNC:924 or HGNC:925 or HGNC:926 or HGNC:928.
- keratan sulfate I biosynthesis, precursor 12 + UDP-N-acetyl-alpha-D-glucosamine(2-) -> H+ + keratan sulfate I biosynthesis, precursor 13 + UDP(3-) in the Golgi apparatus. N-acetyllactosaminide beta-1,3-N-acetylglucosaminyltransferase, Golgi apparatus, encoded by HGNC:15683 or HGNC:24139 or HGNC:15685 or HGNC:21727 or HGNC:24139 or HGNC:18811 or HGNC:13528 or HGNC:15629 or HGNC:15629.
- keratan sulfate I biosynthesis, precursor 13 + 3'-phosphonato-5'-adenylyl sulfate(4-) -> H+ + keratan sulfate I biosynthesis, precursor 14 + adenosine 3',5'-bismonophosphate(4-) in the Golgi apparatus. galactose/N-acetylglucosamine 6-O-sulfotransferase, Golgi apparatus, encoded by HGNC:1970 or HGNC:1972 or HGNC:1973 or HGNC:6938.
- keratan sulfate I biosynthesis, precursor 14 + UDP-D-galactose(2-) -> H+ + keratan sulfate I biosynthesis, precursor 15 + UDP(3-) in the Golgi apparatus. beta-N-acetylglucosaminylglycopeptide beta-1,4-galactosyltransferase, Golgi, encoded by HGNC:924 or HGNC:925 or HGNC:926 or HGNC:928.
- keratan sulfate I biosynthesis, precursor 15 + UDP-N-acetyl-alpha-D-glucosamine(2-) -> H+ + keratan sulfate I biosynthesis, precursor 16 + UDP(3-) in the Golgi apparatus. N-acetyllactosaminide beta-1,3-N-acetylglucosaminyltransferase, Golgi apparatus, encoded by HGNC:21727 or HGNC:15683 or HGNC:13528 or HGNC:24139 or HGNC:15629 or HGNC:24139 or HGNC:15629 or HGNC:15685 or HGNC:18811.
- keratan sulfate I biosynthesis, precursor 16 + 3'-phosphonato-5'-adenylyl sulfate(4-) -> H+ + keratan sulfate I biosynthesis, precursor 17 + adenosine 3',5'-bismonophosphate(4-) in the Golgi apparatus. galactose/N-acetylglucosamine 6-O-sulfotransferase, Golgi apparatus, encoded by HGNC:1970 or HGNC:1972 or HGNC:1973 or HGNC:6938.
- keratan sulfate I biosynthesis, precursor 17 + UDP-D-galactose(2-) -> H+ + keratan sulfate I biosynthesis, precursor 18 + UDP(3-) in the Golgi apparatus. beta-N-acetylglucosaminylglycopeptide beta-1,4-galactosyltransferase, Golgi, encoded by HGNC:924 or HGNC:925 or HGNC:926 or HGNC:928.
- keratan sulfate I biosynthesis, precursor 18 + UDP-N-acetyl-alpha-D-glucosamine(2-) -> H+ + keratan sulfate I biosynthesis, precursor 19 + UDP(3-) in the Golgi apparatus. N-acetyllactosaminide beta-1,3-N-acetylglucosaminyltransferase, Golgi apparatus, encoded by HGNC:15683 or HGNC:15629 or HGNC:15685 or HGNC:21727 or HGNC:24139 or HGNC:18811 or HGNC:24139 or HGNC:13528 or HGNC:15629.
- keratan sulfate I biosynthesis, precursor 19 + 3'-phosphonato-5'-adenylyl sulfate(4-) -> H+ + keratan sulfate I biosynthesis, precursor 20 + adenosine 3',5'-bismonophosphate(4-) in the Golgi apparatus. galactose/N-acetylglucosamine 6-O-sulfotransferase, Golgi apparatus, encoded by HGNC:1970 or HGNC:1972 or HGNC:1973 or HGNC:6938.
- keratan sulfate I biosynthesis, precursor 20 + UDP-D-galactose(2-) -> H+ + keratan sulfate I biosynthesis, precursor 21 + UDP(3-) in the Golgi apparatus. beta-N-acetylglucosaminylglycopeptide beta-1,4-galactosyltransferase, Golgi, encoded by HGNC:924 or HGNC:925 or HGNC:926 or HGNC:928.
- keratan sulfate I biosynthesis, precursor 21 + UDP-N-acetyl-alpha-D-glucosamine(2-) -> H+ + keratan sulfate I biosynthesis, precursor 22 + UDP(3-) in the Golgi apparatus. N-acetyllactosaminide beta-1,3-N-acetylglucosaminyltransferase, Golgi apparatus, encoded by HGNC:15683 or HGNC:24139 or HGNC:15685 or HGNC:21727 or HGNC:24139 or HGNC:18811 or HGNC:13528 or HGNC:15629 or HGNC:15629.
- keratan sulfate I biosynthesis, precursor 22 + 3'-phosphonato-5'-adenylyl sulfate(4-) -> H+ + keratan sulfate I biosynthesis, precursor 23 + adenosine 3',5'-bismonophosphate(4-) in the Golgi apparatus. galactose/N-acetylglucosamine 6-O-sulfotransferase, Golgi apparatus, encoded by HGNC:1970 or HGNC:1972 or HGNC:1973 or HGNC:6938.
- keratan sulfate I biosynthesis, precursor 23 + UDP-D-galactose(2-) -> H+ + keratan sulfate I biosynthesis, precursor 24 + UDP(3-) in the Golgi apparatus. beta-N-acetylglucosaminylglycopeptide beta-1,4-galactosyltransferase, Golgi, encoded by HGNC:924 or HGNC:925 or HGNC:926 or HGNC:928.
- keratan sulfate I biosynthesis, precursor 24 + UDP-N-acetyl-alpha-D-glucosamine(2-) -> H+ + keratan sulfate I biosynthesis, precursor 25 + UDP(3-) in the Golgi apparatus. N-acetyllactosaminide beta-1,3-N-acetylglucosaminyltransferase, Golgi apparatus, encoded by HGNC:15683 or HGNC:24139 or HGNC:15685 or HGNC:21727 or HGNC:24139 or HGNC:18811 or HGNC:13528 or HGNC:15629 or HGNC:15629.
- keratan sulfate I biosynthesis, precursor 25 + 3'-phosphonato-5'-adenylyl sulfate(4-) -> H+ + keratan sulfate I biosynthesis, precursor 26 + adenosine 3',5'-bismonophosphate(4-) in the Golgi apparatus. galactose/N-acetylglucosamine 6-O-sulfotransferase, Golgi apparatus, encoded by HGNC:1970 or HGNC:1972 or HGNC:1973 or HGNC:6938.
- keratan sulfate I biosynthesis, precursor 26 + UDP-D-galactose(2-) -> H+ + keratan sulfate I biosynthesis, precursor 27 + UDP(3-) in the Golgi apparatus. beta-N-acetylglucosaminylglycopeptide beta-1,4-galactosyltransferase, Golgi, encoded by HGNC:924 or HGNC:925 or HGNC:926 or HGNC:928.
- keratan sulfate I biosynthesis, precursor 27 + UDP-N-acetyl-alpha-D-glucosamine(2-) -> H+ + keratan sulfate I biosynthesis, precursor 28 + UDP(3-) in the Golgi apparatus. N-acetyllactosaminide beta-1,3-N-acetylglucosaminyltransferase, Golgi apparatus, encoded by HGNC:15683 or HGNC:24139 or HGNC:15685 or HGNC:21727 or HGNC:24139 or HGNC:18811 or HGNC:13528 or HGNC:15629 or HGNC:15629.
- keratan sulfate I biosynthesis, precursor 28 + 3'-phosphonato-5'-adenylyl sulfate(4-) -> H+ + keratan sulfate I biosynthesis, precursor 29 + adenosine 3',5'-bismonophosphate(4-) in the Golgi apparatus. galactose/N-acetylglucosamine 6-O-sulfotransferase, Golgi apparatus, encoded by HGNC:1970 or HGNC:1972 or HGNC:1973 or HGNC:6938.
- keratan sulfate I biosynthesis, precursor 29 + UDP-D-galactose(2-) -> H+ + keratan sulfate I biosynthesis, precursor 30 + UDP(3-) in the Golgi apparatus. beta-N-acetylglucosaminylglycopeptide beta-1,4-galactosyltransferase, Golgi, encoded by HGNC:924 or HGNC:925 or HGNC:926 or HGNC:928.
- keratan sulfate I biosynthesis, precursor 30 + UDP-N-acetyl-alpha-D-glucosamine(2-) -> H+ + keratan sulfate I biosynthesis, precursor 31 + UDP(3-) in the Golgi apparatus. N-acetyllactosaminide beta-1,3-N-acetylglucosaminyltransferase, Golgi apparatus, encoded by HGNC:15683 or HGNC:24139 or HGNC:15685 or HGNC:21727 or HGNC:24139 or HGNC:18811 or HGNC:13528 or HGNC:15629 or HGNC:15629.
- keratan sulfate I biosynthesis, precursor 31 + 3'-phosphonato-5'-adenylyl sulfate(4-) -> H+ + keratan sulfate I biosynthesis, precursor 32 + adenosine 3',5'-bismonophosphate(4-) in the Golgi apparatus. galactose/N-acetylglucosamine 6-O-sulfotransferase, Golgi apparatus, encoded by HGNC:1970 or HGNC:1972 or HGNC:1973 or HGNC:6938.
- keratan sulfate I biosynthesis, precursor 32 + UDP-D-galactose(2-) -> H+ + keratan sulfate I biosynthesis, precursor 33 + UDP(3-) in the Golgi apparatus. beta-N-acetylglucosaminylglycopeptide beta-1,4-galactosyltransferase, Golgi, encoded by HGNC:924 or HGNC:925 or HGNC:926 or HGNC:928.
- keratan sulfate I biosynthesis, precursor 33 + UDP-N-acetyl-alpha-D-glucosamine(2-) -> H+ + keratan sulfate I biosynthesis, precursor 34 + UDP(3-) in the Golgi apparatus. N-acetyllactosaminide beta-1,3-N-acetylglucosaminyltransferase, Golgi apparatus, encoded by HGNC:15683 or HGNC:24139 or HGNC:15685 or HGNC:21727 or HGNC:24139 or HGNC:18811 or HGNC:13528 or HGNC:15629 or HGNC:15629.
- keratan sulfate I biosynthesis, precursor 34 + 3'-phosphonato-5'-adenylyl sulfate(4-) -> H+ + keratan sulfate I biosynthesis, precursor 35 + adenosine 3',5'-bismonophosphate(4-) in the Golgi apparatus. galactose/N-acetylglucosamine 6-O-sulfotransferase, Golgi apparatus, encoded by HGNC:1970 or HGNC:1972 or HGNC:1973 or HGNC:6938.
- keratan sulfate I biosynthesis, precursor 35 + UDP-D-galactose(2-) -> H+ + keratan sulfate I biosynthesis, precursor 36 + UDP(3-) in the Golgi apparatus. beta-N-acetylglucosaminylglycopeptide beta-1,4-galactosyltransferase, Golgi, encoded by HGNC:924 or HGNC:925 or HGNC:926 or HGNC:928.
- keratan sulfate I biosynthesis, precursor 36 + 3'-phosphonato-5'-adenylyl sulfate(4-) -> H+ + keratan sulfate I + adenosine 3',5'-bismonophosphate(4-) in the Golgi apparatus. galactose/N-acetylglucosamine 6-O-sulfotransferase, Golgi apparatus, encoded by HGNC:1969 or HGNC:1971.